Nitrogen metabolism in Medicago truncatula
Subsystem of Medicago_truncatula_SEED_model (dengxiao01/model_contorl), a genome-scale metabolic model of Medicago truncatula. It holds 3 reactions and 4 genes.
The model file names no subsystems; reactions are grouped by the subsystem or pathway that their identifiers have in BiGG, VMH, KEGG or MetaCyc, so a group may be only a fragment of its pathway.

1. carbonate hydro lyase carbon dioxide forming (rxn00102_c0), EC 4.2.1.1
   H+ + H2CO3 <=> H2O + CO2  (cytosol_0)
   Genes: Medtr6g006990.6

2. carbonate hydro lyase carbon dioxide forming d0 (rxn00102_d0), EC 4.2.1.1
   H+ + H2CO3 <=> H2O + CO2  (stroma_0)
   Genes: Medtr6g006990.6

3. nitrite NAD plus oxidoreductase (rxn00571_c0), EC 1.6.6.1, 1.7.1.1, 1.7.1.2
   NADH + H+ + Nitrate => H2O + NAD + Nitrite  (cytosol_0)
   Genes: Medtr5g059820.1 or Medtr3g073180.1 or Medtr3g073150.1

Genes: Medtr6g006990.6, Medtr5g059820.1, Medtr3g073180.1, Medtr3g073150.1